De Novo Triacylglycerol Biosynthesis TG(22:0/18:0/i-15:0) (SMP0036150, PW037052)

Organism: Homo sapiens
Category: Metabolic

Steps
1. NADH + Dihydroxyacetone phosphate + Hydrogen Ion => NAD + Glycerol 3-phosphate; catalyst: Glycerol-3-phosphate dehydrogenase [NAD(+)], cytoplasmic (GPD1)
2. Docosanoyl-CoA + Glycerol 3-phosphate => Coenzyme A + LPA(22:0/0:0); catalyst: Glycerol-3-phosphate acyltransferase 1, mitochondrial (GPAM)
3. Stearoyl-CoA + LPA(22:0/0:0) => Coenzyme A + PA(22:0/18:0); catalyst: 1-acyl-sn-glycerol-3-phosphate acyltransferase alpha (AGPAT1)
4. Water + PA(22:0/18:0) => DG(22:0/18:0/0:0) + Phosphate; catalyst: Phosphatidate phosphatase LPIN1 (LPIN1)
5. Isopentadecanoyl-CoA + DG(22:0/18:0/0:0) => Coenzyme A + TG(22:0/18:0/i-15:0); catalyst: Diacylglycerol O-acyltransferase 1 (DGAT1)

Linked pathways
Glycolysis via Dihydroxyacetone phosphate

Proteins
Glycerol-3-phosphate acyltransferase 1, mitochondrial (GPAM, Q9HCL2); Glycerol-3-phosphate dehydrogenase [NAD(+)], cytoplasmic (GPD1, P21695); 1-acyl-sn-glycerol-3-phosphate acyltransferase alpha (AGPAT1, Q99943); Diacylglycerol O-acyltransferase 1 (DGAT1, O75907); Phosphatidate phosphatase LPIN1 (LPIN1, Q14693)

Metabolites
Coenzyme A; DG(22:0/18:0/0:0); Dihydroxyacetone phosphate; Docosanoyl-CoA; Glycerol 3-phosphate; Hydrogen Ion; Isopentadecanoyl-CoA; LPA(22:0/0:0); NAD; NADH; PA(22:0/18:0); Phosphate; Stearoyl-CoA; TG(22:0/18:0/i-15:0); Water

Summary
A triglyceride (TG, triacylglycerol, TAG, or triacylglyceride) is an ester derived from glycerol and three fatty acids. Triglycerides are the main constituents of body fat in humans and other animals, as well as vegetable fat. They are also present in the blood to enable the bidirectional transference of adipose fat and blood glucose from the liver, and are a major component of human skin oils. (Wikipedia) De novo biosynthesis of triglycerides is also known as the phosphatidic acid pathway, and it is mainly associated with the liver and adipose tissue. All membrane-localized enzymes are coloured dark green in the image. First, dihydroxyacetone phosphate (or glycerone phosphate) from glycolysis is used by the cytosolic enzyme glycerol-3-phosphate dehydrogenase [NAD(+)] to synthesize sn-glycerol 3-phosphate. Second, the mitochondrial outer membrane enzyme glycerol-3-phosphate acyltransferase esterifies an acyl-group to the sn-1 position of sn-glycerol 3-phosphate to form 1-acyl-sn-glycerol 3-phosphate (lysophosphatidic acid or LPA). The next three steps are localized to the endoplasmic reticulum membrane. The enzyme 1-acyl-sn-glycerol-3-phosphate acyltransferase converts LPA into phosphatidic acid (1,2-diacyl-sn-glycerol 3-phosphate) by esterifying an acyl-group to the sn-2 position of the glycerol backbone. Next, magnesium-dependent phosphatidate phosphatase catalyzes the conversion of phosphatidic acid into diacylglycerol. Last, the enzyme diacylglycerol O-acyltransferase synthesizes triacylglycerol from diacylglycerol and a fatty acyl-CoA.

References
PMID 18238778, PMID 21873652, PMID 16214399, PMID 8944226, PMID 24549054, PMID 7772607, PMID 14702039, PMID 17974005